Folate metabolism in Enterococcus faecalis B1385
Subsystem of AGORA2 Enterococcus faecalis B1385, a genome-scale metabolic model of Enterococcus faecalis B1385, version 2.01. It holds 22 reactions and 17 genes.

1. 4-amino-4-deoxychorismate synthase (ADCS), EC 2.6.1.85
   chorismate + L-glutamine -> 4-amino-4-deoxychorismate + L-glutamate  (cytosol)
   MetaNetX MNXR30623

2. 4-aminobenzoate synthase (ADCL), EC 4.1.3.38
   4-amino-4-deoxychorismate -> 4-Aminobenzoate + H+ + Pyruvate  (cytosol)
   MetaNetX MNXR467

3. dihydropteroate synthase (DHPS), EC 2.5.1.15
   2-Amino-4-hydroxy-6-hydroxymethyl-7,8-dihydropteridine + 4-Aminobenzoate -> Dihydropteroate + H2O  (cytosol)
   Genes: QAM_RS04115
   MetaNetX MNXR1587

4. dihydrofolate synthase (DHFS), EC 6.3.2.12
   ATP + Dihydropteroate + L-glutamate -> ADP + 7,8-Dihydrofolate + H+ + phosphate  (cytosol)
   Genes: 1151212.3.394_11_19.peg
   MetaNetX MNXR32670

5. dihydrofolate reductase (DHFOR2), EC 1.5.1.3
   7,8-Dihydrofolate + NADP+ <-> Folate + NADPH  (cytosol)
   Genes: QAM_RS12000 or QAM_RS20085
   MetaNetX MNXR2269

6. Dihydrofolate Reductase (DHFR), EC 1.5.1.3
   7,8-Dihydrofolate + H+ + NADPH <-> NADP+ + 5,6,7,8-Tetrahydrofolate  (cytosol)
   Genes: 1151212.3.1576_12.peg or 1151212.3.2817_12.peg or 1151212.3.3213_12.peg
   Rhea 15012; KEGG R00939; MetaNetX MNXR97401

7. TetrahydrofolateL-glutamate gamma-ligase (ADP-forming) (FPGS_tm), EC 6.3.2.17
   ATP + L-glutamate + 5,6,7,8-Tetrahydrofolate -> ADP + H+ + phosphate + Tetrahydrofolyl-[Glu](2)  (cytosol)
   Genes: 1151212.3.394_11_19.peg
   MetaNetX MNXR82872

8. Formate-Tetrahydrofolate Ligase (FTHFL), EC 6.3.2.17
   ATP + Formate + 5,6,7,8-Tetrahydrofolate -> 10-Formyltetrahydrofolate + ADP + phosphate  (cytosol)
   Genes: QAM_RS11300
   MetaNetX MNXR2319

9. Folylpolyglutamate Synthetase (10Fthf) (FPGS7), EC 6.3.2.17
   10-Formyltetrahydrofolate + ATP + 4 L-glutamate -> 10-formyltetrahydrofolate-[Glu](5) + ADP + 3 H2O + H+ + phosphate  (cytosol)
   Genes: QAM_RS05995 and QAM_RS05995
   MetaNetX MNXR81305

10. Methenyltetrahydrofolate Cyclohydrolase (MTHFC), EC 3.5.4.9
   H2O + 5,10-Methenyltetrahydrofolate <-> 10-Formyltetrahydrofolate + H+  (cytosol)
   Genes: QAM_RS11300 or (QAM_RS15000 and QAM_RS15000)
   Rhea 23703; KEGG R01655; MetaNetX MNXR101748

11. dihydropteroate synthase (FOLD3), EC 2.5.1.15
   2-Amino-4-hydroxy-6-hydroxymethyl-7,8-dihydropteridine diphosphate + 4-Aminobenzoate -> Dihydropteroate + Diphosphate  (cytosol)
   Genes: 1151212.3.22.peg
   MetaNetX MNXR69004

12. alkaline phosphatase (Dihydroneopterin) (AKP1), EC 3.1.3.1
   7,8-dihydroneopterin 3-triphosphate(4-) + 3 H2O -> Dihydroneopterin + 2 H+ + 3 phosphate  (cytosol)
   Genes: QAM_RS05455
   MetaNetX MNXR603

13. dihydroneopterin aldolase (DHNPA), EC 4.1.2.25
   Dihydroneopterin -> 2-Amino-4-hydroxy-6-hydroxymethyl-7,8-dihydropteridine + glycolaldehyde  (cytosol)
   Genes: 1151212.3.18_7.peg
   MetaNetX MNXR1567

14. 2-amino-4-hydroxy-6-hydroxymethyldihydropteridine diphosphokinase (HPPK), EC 2.7.6.3
   2-Amino-4-hydroxy-6-hydroxymethyl-7,8-dihydropteridine + ATP -> 2-Amino-4-hydroxy-6-hydroxymethyl-7,8-dihydropteridine diphosphate + AMP + H+  (cytosol)
   Genes: 1151212.3.19.peg
   MetaNetX MNXR55638

15. Meso-diaminopimelate D-dehydrogenase (DAPMDH), EC 1.4.1.16
   meso-2,6-Diaminoheptanedioate + H2O + NADP+ <-> H+ + L-2-Amino-6-oxopimelate + NADPH + Ammonium  (cytosol)
   Genes: 1151212.3.1644.peg
   MetaNetX MNXR93769

16. 5-Formethyltetrahydrofolate Cyclo-Ligase (FTHFCL), EC 6.3.3.2
   5-formyltetrahydrofolate(2-) + ATP -> ADP + 5,10-Methenyltetrahydrofolate + phosphate  (cytosol)
   Genes: QAM_RS06655
   Rhea 10491; KEGG R02301; MetaNetX MNXR99668

17. Methylenetetrahydrofolate Dehydrogenase (NADP) (MTHFD), EC 1.5.1.5
   5,10-Methylenetetrahydrofolate + NADP+ <-> 5,10-Methenyltetrahydrofolate + NADPH  (cytosol)
   Genes: QAM_RS15000 and QAM_RS15000
   Rhea 22815; KEGG R01220; MetaNetX MNXR101749

18. methylenetetrahydrofolate reductase NADPH2 (METFR), EC 1.5.1.20
   5-Methyltetrahydrofolate + NADP+ <-> 2 H+ + 5,10-Methylenetetrahydrofolate + NADPH  (cytosol)
   MetaNetX MNXR3645

19. GTP 7, 8-8, 9-Dihydrolase (r0120), EC 3.5.4.16
   GTP + H2O -> Formamidopyrimidine nucleoside triphosphate  (cytosol)
   Genes: QAM_RS04105
   MetaNetX MNXR2834

20. Formamidopyrimidine Nucleoside Triphosphate 7, 8-8, 9-Dihydrolase (r0775), EC 3.5.4.16
   Formamidopyrimidine nucleoside triphosphate + H2O -> 2,5-Diaminopyrimidine nucleoside triphosphate + Formate + H+  (cytosol)
   Genes: QAM_RS04105
   MetaNetX MNXR85297

21. GTP 7, 8-8, 9-Dihydrolase (r0777), EC 3.5.4.16
   2,5-Diaminopyrimidine nucleoside triphosphate -> 2,5-Diamino-6-(5-triphosphoryl-3,4-trihydroxy-2-oxopentyl)- amino-4-oxopyrimidine  (cytosol)
   Genes: QAM_RS04105
   MetaNetX MNXR74388

22. 2-Amino-4-Hydroxy-6- (Erythro-1, 2, 3-Trihydroxypropyl) Dihydropteridine Triphosphate 7, 8-8, 9-Dihydrolase (r0708), EC 3.5.4.16
   7,8-dihydroneopterin 3-triphosphate(4-) + H2O -> 2,5-Diamino-6-(5-triphosphoryl-3,4-trihydroxy-2-oxopentyl)- amino-4-oxopyrimidine  (cytosol)
   Genes: QAM_RS04105
   MetaNetX MNXR74304

Genes: QAM_RS05455, 1151212.3.1644.peg, QAM_RS12000, QAM_RS20085, 1151212.3.1576_12.peg, 1151212.3.2817_12.peg, 1151212.3.3213_12.peg, 1151212.3.394_11_19.peg, 1151212.3.18_7.peg, QAM_RS04115, 1151212.3.22.peg, QAM_RS05995, QAM_RS06655, QAM_RS11300, 1151212.3.19.peg, QAM_RS15000, QAM_RS04105